One subsystem of HOT1A3_2OrMore_nogap_model_SEED_model (wosnat/HOT1A3-model), a genome-scale metabolic model of an organism or community that the file does not name: 13 reactions and 15 genes.
The model file names no subsystems; reactions are grouped by the subsystem or pathway that their identifiers have in BiGG, VMH, KEGG or MetaCyc, so a group may be only a fragment of its pathway.

1. NADPH:NAD+ oxidoreductase (B-specific), EC 1.6.1.1, 1.6.1.2, 1.6.1.3
   NAD + NADPH => NADH + NADP  (cytosol_0)
   Genes: ACZ81_RS18900 or ACZ81_RS16255 or ACZ81_RS18905 or ACZ81_RS18910

2. ATP:NAD+ 2'-phosphotransferase, EC 2.7.1.23
   ATP + NAD <=> NADP + ADP + H+  (cytosol_0)
   Genes: ACZ81_RS06990

3. NAD+ phosphohydrolase, EC 3.6.1.22, 3.6.1.9
   H2O + NAD => AMP + 2 H+ + Nicotinamide ribonucleotide  (cytosol_0)
   Genes: ACZ81_RS03565 or ACZ81_RS18345

4. Nicotinamide ribonucleotide phosphohydrolase, EC 3.1.3.5
   H2O + Nicotinamide ribonucleotide => Phosphate + N-Ribosylnicotinamide  (cytosol_0)
   Genes: ACZ81_RS03135 or ACZ81_RS19360

5. Nicotinamide-D-ribonucleotide amidohydrolase, EC 3.5.1.42
   H2O + Nicotinamide ribonucleotide <=> NH3 + Nicotinate ribonucleotide  (cytosol_0)
   Genes: ACZ81_RS04590

6. Nicotinate D-ribonucleotide phosphohydrolase, EC 3.1.3.5
   H2O + Nicotinate ribonucleotide => Phosphate + Nicotinate D-ribonucleoside  (cytosol_0)
   Genes: ACZ81_RS19360 or ACZ81_RS03135

7. Deamino-NAD+ nucleotidohydrolase, EC 3.6.1.22, 3.6.1.9
   H2O + Deamido-NAD <=> AMP + 2 H+ + Nicotinate ribonucleotide  (cytosol_0)
   Genes: ACZ81_RS03565 or ACZ81_RS18345

8. ATP:nicotinamide-nucleotide adenylyltransferase, EC 2.7.7.1, 2.7.7.18
   ATP + Nicotinate ribonucleotide => PPi + Deamido-NAD  (cytosol_0)
   Genes: ACZ81_RS09325

9. deamido NAD plus ammonia ligase AMP forming, EC 6.3.1.5, 6.3.5.1
   ATP + NH3 + Deamido-NAD => NAD + PPi + AMP + 2 H+  (cytosol_0)
   Genes: ACZ81_RS13180

10. ATP:nicotinamide-nucleotide adenylyltransferase, EC 2.7.7.1, 2.7.7.18
   ATP + Nicotinamide ribonucleotide => NAD + PPi  (cytosol_0)
   Genes: ACZ81_RS09325

11. L aspartate oxygen oxidoreductase, EC 1.4.3.16
   O2 + L-Aspartate => H2O2 + H+ + Iminoaspartate  (cytosol_0)
   Genes: ACZ81_RS13140

12. glycerone phosphate iminosuccinate alkyltransferase cyclizing, EC 2.5.1.72
   Glycerone-phosphate + Iminoaspartate => 2 H2O + Phosphate + Quinolinate  (cytosol_0)
   Genes: ACZ81_RS06460

13. Nicotinate nucleotide pyrophosphate phosphoribosyltransferase carboxylating, EC 2.4.2.19
   H+ + PRPP + Quinolinate => CO2 + PPi + Nicotinate ribonucleotide  (cytosol_0)
   Genes: ACZ81_RS14680

Genes: ACZ81_RS18900, ACZ81_RS16255, ACZ81_RS18905, ACZ81_RS18910, ACZ81_RS06990, ACZ81_RS06460, ACZ81_RS19360, ACZ81_RS03135, ACZ81_RS03565, ACZ81_RS18345, ACZ81_RS04590, ACZ81_RS14680, ACZ81_RS09325, ACZ81_RS13140, ACZ81_RS13180

Subsystem: Nicotinate and nicotinamide metabolism